Sulfur metabolism in Clostridium termitidis CT1112
Subsystem of EMBL GEMs Clostridium termitidis CT1112, a genome-scale metabolic model of Clostridium termitidis CT1112. It holds 3 reactions and 1 gene.
The model file names no subsystems; reactions are grouped by the subsystem or pathway that their identifiers have in BiGG, VMH, KEGG or MetaCyc, so a group may be only a fragment of its pathway.

reaction | equation | compartment | EC | gene rule | PMID
APSR: Adenosine 5'-phosphosulfate reductase; | Adenosine 5'-phosphosulfate + Reduced thioredoxin → AMP + 2 H+ + Sulfite + Oxidized thioredoxin | cytosol | 1.8.4.10 | WP_004627103.1 | -
SULR3: Sulfite reductase (ferredoxin dependent) | 8 H+ + Sulfite + 3 Ferredoxin (reduced form 4:2) → 3 H2O + Hydrogen sulfide + 3 Ferredoxin (oxidized form 4:2) | cytosol | - | - | -
MSULR: Metanesulfonate reductase  NADPH2 | 3 H2O + 3 NADP+ + Methanethiol ⇌ 4 H+ + Methanesulfonate + 3 NADPH | cytosol | 1.8.2.2 | - | -